Bacterial secretion system - Mycoplasma leachii 99/014/6
KEGG pathway mlh03070
Organism: Mycoplasma leachii 99/014/6 (Prokaryotes > Bacteria > Mycoplasmatota > Mycoplasma)
The steps and any description are KEGG's general ones. This genome's genes are matched to them by orthology.
Class: Environmental Information Processing > Membrane transport

Genes
  MLEA_003140: Membrane protein, putative [K12257]
  MLEA_001090: Preprotein translocase, SecG subunit, putative [K03075]
  secY (MLEA_006550): Preprotein translocase subunit secY [K03076]
  MLEA_009380: Membrane protein OxaA [K03217]
  secA (MLEA_000500): Protein translocase subunit secA [K03070; EC 7.4.2.8]
  ftsY (MLEA_002950): Signal recognition particle-docking protein FtsY [K03110]
  ffh (MLEA_005360): Signal recognition particle M54 protein [K03106; EC 3.6.5.4]
